A KEGG organism pathway
Organism: Cupriavidus sp. USMAA2-4 (Prokaryotes > Bacteria > Betaproteobacteria > Cupriavidus)
Derived from the reference map by orthology, which does not show that the pathway is active here.

Reaction sequence 1
(1) Acetyl-CoA + Oxaloacetate <=> Citrate. Citrate + CoA <=> Acetyl-CoA + H2O + Oxaloacetate (R00351, EC 2.3.3.1, 2.3.3.5). Catalysed by citrate synthase: BKK79_17080, BKK79_21195, BKK79_34375; 2-methylcitrate synthase: BKK79_02555, BKK79_17035.
(2) Citrate <=> Isocitrate. Citrate <=> cis-Aconitate + H2O (R01325, EC 4.2.1.3). Catalysed by aconitate hydratase 2 / 2-methylisocitrate dehydratase: BKK79_22875; aconitate hydratase A / 2-methylisocitrate dehydratase: BKK79_17020. Then: Isocitrate <=> cis-Aconitate + H2O (R01900, EC 4.2.1.3). Catalysed by aconitate hydratase 2 / 2-methylisocitrate dehydratase: BKK79_22875; aconitate hydratase A / 2-methylisocitrate dehydratase: BKK79_17020. Alternatively: Citrate <=> Isocitrate (R01324, EC 4.2.1.3). Catalysed by aconitate hydratase 2 / 2-methylisocitrate dehydratase: BKK79_22875; aconitate hydratase A / 2-methylisocitrate dehydratase: BKK79_17020.
(3) Isocitrate => 2-Oxoglutarate. Isocitrate + NADP+ <=> Oxalosuccinate + NADPH + H+ (R01899, EC 1.1.1.42). Catalysed by isocitrate dehydrogenase: BKK79_14365, BKK79_30300. Then: Oxalosuccinate <=> 2-Oxoglutarate + CO2 (R00268, EC 1.1.1.42). Catalysed by isocitrate dehydrogenase: BKK79_14365, BKK79_30300. Alternatively: Isocitrate + NADP+ <=> 2-Oxoglutarate + CO2 + NADPH + H+ (R00267, EC 1.1.1.42). Catalysed by isocitrate dehydrogenase: BKK79_14365, BKK79_30300.
(4) 2-Oxoglutarate + Enzyme N6-(lipoyl)lysine => [Dihydrolipoyllysine-residue succinyltransferase] S-succinyldihydrolipoyllysine. 2-Oxoglutarate + Thiamin diphosphate <=> 3-Carboxy-1-hydroxypropyl-ThPP + CO2 (R00621, EC 1.2.4.2). Catalysed by 2-oxoglutarate dehydrogenase E1 component: BKK79_18440. Then: 3-Carboxy-1-hydroxypropyl-ThPP + Enzyme N6-(lipoyl)lysine <=> [Dihydrolipoyllysine-residue succinyltransferase] S-succinyldihydrolipoyllysine + Thiamin diphosphate (R03316, EC 1.2.4.2). Catalysed by 2-oxoglutarate dehydrogenase E1 component: BKK79_18440. Alternatively: 2-Oxoglutarate + Enzyme N6-(lipoyl)lysine <=> [Dihydrolipoyllysine-residue succinyltransferase] S-succinyldihydrolipoyllysine + CO2 (R01700, EC 1.2.4.2). Catalysed by 2-oxoglutarate dehydrogenase E1 component: BKK79_18440.
(5) [Dihydrolipoyllysine-residue succinyltransferase] S-succinyldihydrolipoyllysine <=> Succinyl-CoA + Enzyme N6-(dihydrolipoyl)lysine. Succinyl-CoA + Enzyme N6-(dihydrolipoyl)lysine <=> CoA + [Dihydrolipoyllysine-residue succinyltransferase] S-succinyldihydrolipoyllysine (R02570, EC 2.3.1.61). Catalysed by 2-oxoglutarate dehydrogenase E2 component (dihydrolipoamide succinyltransferase): BKK79_18445.
(6) Enzyme N6-(dihydrolipoyl)lysine <=> Enzyme N6-(lipoyl)lysine. Enzyme N6-(dihydrolipoyl)lysine + NAD+ <=> Enzyme N6-(lipoyl)lysine + NADH + H+ (R07618, EC 1.8.1.4). Catalysed by dihydrolipoyl dehydrogenase: BKK79_18450, BKK79_19185, BKK79_22415, BKK79_35125.
(7) Succinyl-CoA <=> Succinate. ATP + Succinate + CoA <=> ADP + Orthophosphate + Succinyl-CoA (R00405, EC 6.2.1.5). Catalysed by succinyl-CoA synthetase alpha subunit: BKK79_07600; succinyl-CoA synthetase beta subunit: BKK79_07605. Alternatively: Succinyl-CoA + Acetate <=> Acetyl-CoA + Succinate (R10343, EC 2.8.3.18). Catalysed by succinyl-CoA:acetate CoA-transferase: BKK79_19075.
(8) Succinate <=> Fumarate. Quinone + Succinate <=> Hydroquinone + Fumarate (R02164, EC 1.3.5.1). Catalysed by succinate dehydrogenase flavoprotein subunit: BKK79_17065; succinate dehydrogenase iron-sulfur subunit: BKK79_17070; succinate dehydrogenase cytochrome b subunit: BKK79_17055; succinate dehydrogenase membrane anchor subunit: BKK79_17060.
(9) Fumarate <=> (S)-Malate. (S)-Malate <=> Fumarate + H2O (R01082, EC 4.2.1.2). Catalysed by fumarate hydratase, class I: BKK79_17540; fumarate hydratase, class II: BKK79_25145.
(10) (S)-Malate <=> Oxaloacetate. (S)-Malate + NAD+ <=> Oxaloacetate + NADH + H+ (R00342, EC 1.1.1.37). Catalysed by malate dehydrogenase: BKK79_17045.

Reaction sequence 2
(1) Pyruvate + Thiamin diphosphate => 2-(alpha-Hydroxyethyl)thiamine diphosphate. Pyruvate + Thiamin diphosphate <=> 2-(alpha-Hydroxyethyl)thiamine diphosphate + CO2 (R00014, EC 1.2.4.1). Catalysed by pyruvate dehydrogenase E1 component: BKK79_19170, BKK79_22575.
(2) 2-(alpha-Hydroxyethyl)thiamine diphosphate + Enzyme N6-(lipoyl)lysine <=> [Dihydrolipoyllysine-residue acetyltransferase] S-acetyldihydrolipoyllysine + Thiamin diphosphate (R03270, EC 1.2.4.1). Catalysed by pyruvate dehydrogenase E1 component: BKK79_19170, BKK79_22575.
(3) [Dihydrolipoyllysine-residue acetyltransferase] S-acetyldihydrolipoyllysine <=> Acetyl-CoA + Enzyme N6-(dihydrolipoyl)lysine. Acetyl-CoA + Enzyme N6-(dihydrolipoyl)lysine <=> CoA + [Dihydrolipoyllysine-residue acetyltransferase] S-acetyldihydrolipoyllysine (R02569, EC 2.3.1.12). Catalysed by pyruvate dehydrogenase E2 component (dihydrolipoyllysine-residue acetyltransferase): BKK79_19175, BKK79_22410, BKK79_25980.
- Alternative to steps 1-3: Pyruvate => Acetyl-CoA. Pyruvate + CoA + NAD+ <=> Acetyl-CoA + CO2 + NADH + H+ (R00209, EC 1.2.1.104). Catalysed by pyruvate dehydrogenase E1 component: BKK79_19170, BKK79_22575; dihydrolipoyl dehydrogenase: BKK79_18450, BKK79_19185, BKK79_22415, BKK79_35125; pyruvate dehydrogenase E2 component (dihydrolipoyllysine-residue acetyltransferase): BKK79_19175, BKK79_22410, BKK79_25980.
(4) Enzyme N6-(dihydrolipoyl)lysine <=> Enzyme N6-(lipoyl)lysine. Reaction R07618 (BKK79_18450, BKK79_19185, BKK79_22415, BKK79_35125), as in step 6 of reaction sequence 1.

Further reactions
- Oxaloacetate => Phosphoenolpyruvate. GTP + Oxaloacetate <=> GDP + Phosphoenolpyruvate + CO2 (R00431, EC 4.1.1.32). Catalysed by phosphoenolpyruvate carboxykinase (GTP): BKK79_11175.
- Oxaloacetate => Phosphoenolpyruvate. ITP + Oxaloacetate <=> IDP + Phosphoenolpyruvate + CO2 (R00726, EC 4.1.1.32). Catalysed by phosphoenolpyruvate carboxykinase (GTP): BKK79_11175.
- Pyruvate => Oxaloacetate. ATP + Pyruvate + HCO3- <=> ADP + Orthophosphate + Oxaloacetate (R00344, EC 6.4.1.1). Catalysed by pyruvate carboxylase: BKK79_35025.

Compounds on the reference map, across all species
Pyruvate; Acetyl-CoA; 2-Oxoglutarate; Oxaloacetate; Succinate; Thiamin diphosphate; Phosphoenolpyruvate; Succinyl-CoA; Fumarate; (S)-Malate; Citrate; Isocitrate; cis-Aconitate; 2-(alpha-Hydroxyethyl)thiamine diphosphate; Oxalosuccinate; 3-Carboxy-1-hydroxypropyl-ThPP; Enzyme N6-(lipoyl)lysine; Enzyme N6-(dihydrolipoyl)lysine; [Dihydrolipoyllysine-residue succinyltransferase] S-succinyldihydrolipoyllysine; [Dihydrolipoyllysine-residue acetyltransferase] S-acetyldihydrolipoyllysine

The pathway described above: Citrate cycle (TCA cycle) - Cupriavidus sp. USMAA2-4
KEGG pathway cuu00020
Class: Metabolism > Carbohydrate metabolism

The citrate cycle (TCA cycle, Krebs cycle) is an important aerobic pathway for the final steps of the oxidation of carbohydrates and fatty acids. The cycle starts with acetyl-CoA, the activated form of acetate, derived from glycolysis and pyruvate oxidation for carbohydrates and from beta oxidation of fatty acids. The two-carbon acetyl group in acetyl-CoA is transferred to the four-carbon compound of oxaloacetate to form the six-carbon compound of citrate. In a series of reactions two carbons in citrate are oxidized to CO2 and the reaction pathway supplies NADH for use in the oxidative phosphorylation and other metabolic processes. The pathway also supplies important precursor metabolites including 2-oxoglutarate. At the end of the cycle the remaining four-carbon part is transformed back to oxaloacetate. According to the genome sequence data, many organisms seem to lack genes for the full cycle, but contain genes for specific segments.

Modules complete in this genome
- Citrate cycle, first carbon oxidation, oxaloacetate => 2-oxoglutarate (M00010)
- Citrate cycle, second carbon oxidation, 2-oxoglutarate => oxaloacetate (M00011)
- Gluconeogenesis, oxaloacetate => fructose-6P (M00003)
- Citrate cycle (TCA cycle, Krebs cycle) (M00009)
- Pyruvate oxidation, pyruvate => acetyl-CoA (M00307)
- Methylcitrate cycle (M00982)

Related pathways
- Glycolysis / Gluconeogenesis; Ascorbate and aldarate metabolism; Fatty acid biosynthesis; Fatty acid degradation; Oxidative phosphorylation; Arginine biosynthesis; Alanine, aspartate and glutamate metabolism; Valine, leucine and isoleucine degradation; Tyrosine metabolism; D-Amino acid metabolism; Glyoxylate and dicarboxylate metabolism
